Inorganic Ion Transport and Metabolism in an organism or community that the file does not name
Subsystem of carve_LBmedium_gram_Btheta (inestm28/BioinformaticsDissertation2022), a genome-scale metabolic model of an organism or community that the file does not name. It holds 46 reactions and 36 genes.
The model file names no subsystems; reactions are grouped by the subsystem or pathway that their identifiers have in BiGG, VMH, KEGG or MetaCyc, so a group may be only a fragment of its pathway.

1. Arsenate reductase (ASR), EC 1.20.4.1
   Arsenate + 2 Reduced glutathione + 2 H+ → Arsenite + Oxidized glutathione + H2O  (cytosol)
   Genes: WP_008760124.1

2. Calcium / sodium antiporter (1:1) (CAt6pp)
   Calcium [cytosol] + Sodium [periplasm] ⇌ Calcium [periplasm] + Sodium [cytosol]
   Genes: WP_008767297.1

3. Cadmium (+2) transport in via permease (no H+) (CD2tpp)
   Cadmium [periplasm] → Cadmium [cytosol]

4. Chloride transport out via proton antiport (2:1) (periplasm) (CLt3_2pp)
   2 Chloride [cytosol] + H+ [periplasm] → 2 Chloride [periplasm] + H+ [cytosol]
   Genes: WP_008760366.1 or WP_008760864.1

5. 23dhbsz3  Fe III import (DHBSZ3FEtonex)
   2-3-dihydroxybenzoylserine trimer-Fe-III [extracellular space] + H+ [periplasm] → 2-3-dihydroxybenzoylserine trimer-Fe-III [periplasm] + H+ [cytosol]
   Genes: (WP_008760582.1 and WP_008763543.1) or (WP_008760582.1 and WP_008763543.1 and WP_011107297.1) or (WP_008760582.1 and WP_008763543.1 and WP_011109268.1)

6. 23dhbsz3 Fe III transport via ABC system periplasm (DHBSZ3FEabcpp)
   ATP [cytosol] + 2-3-dihydroxybenzoylserine trimer-Fe-III [periplasm] + H2O [cytosol] → ADP [cytosol] + 2-3-dihydroxybenzoylserine trimer-Fe-III [cytosol] + H+ [cytosol] + Phosphate [cytosol]
   Genes: WP_008766586.1

7. Fe3dhbzs3 Fe III reduction and offloading (FEDHBZS3R1)
   Flavin adenine dinucleotide reduced + 2 2-3-dihydroxybenzoylserine trimer-Fe-III → 2 2-3-dihydroxybenzoylserine trimer + Flavin adenine dinucleotide oxidized + 2 Fe2+ + 4 H+  (cytosol)

8. 23DHBS polymer hydrolase (DHBZS3H)
   2-3-dihydroxybenzoylserine trimer + H2O → 2-3-dihydroxybenzoylserine dimer + 2,3-dihydroxybenzoylserine + H+  (cytosol)

9. 23DHBS polymer hydrolase (DHBZS2H)
   2-3-dihydroxybenzoylserine dimer + H2O → 2 2,3-dihydroxybenzoylserine + H+  (cytosol)

10. Ferroxidase (FEROc), EC 1.16.3.1
   4 Fe2+ + 4 H+ + O2 → 4 Iron (Fe3+) + 2 H2O  (cytosol)
   Genes: WP_005641945.1 or WP_008766771.1

11. Iron (II) transport via ABC system (periplasm) (FE2abcpp)
   ATP [cytosol] + Fe2+ [periplasm] + H2O [cytosol] → ADP [cytosol] + Fe2+ [cytosol] + H+ [cytosol] + Phosphate [cytosol]
   Genes: WP_008760765.1 or WP_011108642.1

12. Iron transport from ferric-dicitrate via ABC system (periplasm) (FE3DCITabcpp)
   ATP [cytosol] + Fe(III)dicitrate [periplasm] + H2O [cytosol] → ADP [cytosol] + 2 Citrate [cytosol] + Iron (Fe3+) [cytosol] + H+ [cytosol] + Phosphate [cytosol]
   Genes: WP_008766586.1 or WP_008767969.1

13. Iron (III) transport via ABC system (periplasm to cytoplasm) (FE3abcpp), EC 3.6.3.30
   ATP [cytosol] + Iron (Fe3+) [periplasm] + H2O [cytosol] → ADP [cytosol] + Iron (Fe3+) [cytosol] + H+ [cytosol] + Phosphate [cytosol]
   Genes: WP_008767082.1

14. Fe-enterobactin transport via ABC system (periplasm) (FEENTERabcpp), EC 3.6.3.34
   ATP [cytosol] + Fe-enterobactin [periplasm] + H2O [cytosol] → ADP [cytosol] + Fe-enterobactin [cytosol] + H+ [cytosol] + Phosphate [cytosol]
   Genes: WP_008766586.1 or WP_008767082.1

15. Fe-enterobactin reduction (Fe(III)-unloading) (FEENTERR1)
   Flavin adenine dinucleotide reduced + 2 Fe-enterobactin → 2 Enterochelin + Flavin adenine dinucleotide oxidized + 2 Fe2+ + 2 H+  (cytosol)

16. Enterochelin transport (secretion periplasm) (FEENTERtex)
   Enterochelin [periplasm] + H+ [periplasm] → Enterochelin [extracellular space] + H+ [cytosol]
   Genes: WP_011107656.1

17. Magnesium (Mg+2) ABC transporter (ubtake, periplasm) (MG2uabcpp), EC 3.6.3.2
   ATP [cytosol] + H2O [cytosol] + Magnesium [periplasm] → ADP [cytosol] + H+ [cytosol] + Magnesium [cytosol] + Phosphate [cytosol]
   Genes: WP_011107551.1

18. Manganese Mn2 transport via ABC system periplasm (MNabc_1), EC 3.6.3.35
   ATP [cytosol] + H2O [cytosol] + Manganese [periplasm] → ADP [cytosol] + H+ [cytosol] + Manganese [cytosol] + Phosphate [cytosol]
   Genes: WP_008767969.1

19. Molybdate transport via ABC system (periplasm) (MOBDabcpp), EC 3.6.3.29
   ATP [cytosol] + H2O [cytosol] + Molybdate [periplasm] → ADP [cytosol] + H+ [cytosol] + Molybdate [cytosol] + Phosphate [cytosol]
   Genes: WP_011107811.1 or WP_011108986.1

20. Nitrious oxide transport (diffusion) (N2Otpp)
   Nitrous oxide [periplasm] ⇌ Nitrous oxide [cytosol]
   Genes: none (spontaneous)

21. Sodium proton antiporter (H:NA is 2) (periplasm) (NAt3_2pp)
   2 H+ [periplasm] + Sodium [cytosol] → 2 H+ [cytosol] + Sodium [periplasm]
   Genes: WP_011107366.1

22. Sodium transport out via proton antiport (cytoplasm to periplasm) (NAt3pp)
   H+ [periplasm] + Sodium [cytosol] → H+ [cytosol] + Sodium [periplasm]
   Genes: WP_008762583.1 or WP_011107975.1

23. Ammonia reversible transport (periplasm) (NH4tpp)
   Ammonium [periplasm] ⇌ Ammonium [cytosol]
   Genes: none (spontaneous)

24. Nickel transport via ABC system (uptake, periplasm) (NI2uabcpp), EC 3.6.3.24
   ATP [cytosol] + H2O [cytosol] + Nickel [periplasm] → ADP [cytosol] + H+ [cytosol] + Nickel [cytosol] + Phosphate [cytosol]
   Genes: WP_008767969.1 or WP_011107551.1

25. O2 transport via diffusion (periplasm) (O2tpp)
   O2 [periplasm] ⇌ O2 [cytosol]
   Genes: none (spontaneous)

26. Phosphate reversible transport via symport (periplasm) (PIt2rpp)
   H+ [periplasm] + Phosphate [periplasm] → H+ [cytosol] + Phosphate [cytosol]
   Genes: WP_008766890.1

27. Phosphate transport via ABC system (uptake, periplasm) (PIuabcpp), EC 3.6.3.27
   ATP [cytosol] + H2O [cytosol] + Phosphate [periplasm] → ADP [cytosol] + H+ [cytosol] + 2 Phosphate [cytosol]
   Genes: WP_010538553.1 or (WP_010538553.1 and WP_011107055.1)

28. Salmochelin s2 Fe III import (SALCHS2FEtonex)
   H+ [periplasm] + Salmochelin-S2-Fe-III [extracellular space] → H+ [cytosol] + Salmochelin-S2-Fe-III [periplasm]
   Genes: WP_011109268.1

29. Salmochelin s2 Fe III transport via ABC system periplasm (SALCHS2FEabcpp)
   ATP [cytosol] + H2O [cytosol] + Salmochelin-S2-Fe-III [periplasm] → ADP [cytosol] + H+ [cytosol] + Phosphate [cytosol] + Salmochelin-S2-Fe-III [cytosol]
   Genes: WP_008766586.1

30. Salmochelin s2 Fe III reduction and offloading (SALCHS2FER1)
   Flavin adenine dinucleotide reduced + 2 Salmochelin-S2-Fe-III → Flavin adenine dinucleotide oxidized + 2 Fe2+ + 4 H+ + 2 Salmochelin-S2  (cytosol)

31. Salmochelin s2 hydrolase (SALCHS2H)
   H2O + Salmochelin-S2 → Salmochelin-S1 + Salmochelin-SX  (cytosol)

32. Salmochelin s1 hydrolase (SALCHS1H)
   H2O + Salmochelin-S1 → 2,3-dihydroxybenzoylserine + Salmochelin-SX + H+  (cytosol)

33. Salmochelin S4 Fe III transport via ABC system periplasm (SALCHS4FEabcpp)
   ATP [cytosol] + H2O [cytosol] + Salmochelin-S4-Fe-III [periplasm] → ADP [cytosol] + H+ [cytosol] + Phosphate [cytosol] + Salmochelin-S4-Fe-III [cytosol]
   Genes: WP_008766586.1

34. Salmochelin S4 Fe III reduction Fe III unloading (SALCHS4FER1)
   Flavin adenine dinucleotide reduced + 2 Salmochelin-S4-Fe-III → Flavin adenine dinucleotide oxidized + 2 Fe2+ + 4 H+ + 2 Salmochelin-S4  (cytosol)

35. Salmochelin S4 transport secretion periplasm (SALCHS4tex)
   H+ [periplasm] + Salmochelin-S4 [periplasm] → H+ [cytosol] + Salmochelin-S4 [extracellular space]

36. Selenite transport via diffusion, cytosol (SELTt)
   Selenite [extracellular space] ⇌ Selenite [cytosol]

37. Selenatenate transport via ABC system (periplasm) (SELabcpp)
   ATP [cytosol] + H2O [cytosol] + Selenate [periplasm] → ADP [cytosol] + H+ [cytosol] + Phosphate [cytosol] + Selenate [cytosol]
   Genes: WP_008767969.1

38. Sulfate transport via ABC system (periplasm) (SULabcpp), EC 3.6.3.25
   ATP [cytosol] + H2O [cytosol] + Sulfate [periplasm] → ADP [cytosol] + H+ [cytosol] + Phosphate [cytosol] + Sulfate [cytosol]
   Genes: WP_008759988.1 or WP_011107811.1 or WP_011108986.1

39. Thiosulfate transport via ABC system (periplasm) (TSULabcpp), EC 3.6.3.25
   ATP [cytosol] + H2O [cytosol] + Thiosulfate [periplasm] → ADP [cytosol] + H+ [cytosol] + Phosphate [cytosol] + Thiosulfate [cytosol]
   Genes: WP_011107811.1 or WP_011108986.1

40. Cobalt (Co+2) ABC transporter (periplasm) (COBALT2abcpp)
   ATP [cytosol] + Co2+ [cytosol] + H2O [cytosol] → ADP [cytosol] + Co2+ [periplasm] + H+ [cytosol] + Phosphate [cytosol]
   Genes: WP_008767969.1

41. Cobalt II transport via ABC system periplasm I (Cobalt2abcppI)
   ATP [cytosol] + Co2+ [periplasm] + H2O [cytosol] → ADP [cytosol] + Co2+ [cytosol] + H+ [cytosol] + Phosphate [cytosol]
   Genes: WP_008767969.1

42. Potassium ABC transporter (periplasm) (Kabcpp), EC 3.6.3.10, 3.6.3.12
   ATP [cytosol] + H2O [cytosol] + Potassium [periplasm] → ADP [cytosol] + H+ [cytosol] + Potassium [cytosol] + Phosphate [cytosol]
   Genes: WP_008763738.1 or (WP_008763738.1 and WP_008764092.1)

43. Potassium transport out via proton antiport (periplasm) (Kt3pp)
   H+ [periplasm] + Potassium [cytosol] → H+ [cytosol] + Potassium [periplasm]
   Genes: WP_008761361.1 or WP_008764744.1

44. Potassium transport in via proton symport (periplasm) (Kt2pp)
   H+ [periplasm] + Potassium [periplasm] → H+ [cytosol] + Potassium [cytosol]
   Genes: WP_008764324.1 or WP_011109098.1 or WP_011109281.1 or WP_011109365.1 or (WP_008764324.1 and WP_011109098.1)

45. Zinc (Zn+2) ABC transporter, efflux (periplasm) (ZN2abcpp), EC 3.6.3.5
   ATP [cytosol] + H2O [cytosol] + Zinc [cytosol] → ADP [cytosol] + H+ [cytosol] + Phosphate [cytosol] + Zinc [periplasm]
   Genes: WP_032840776.1

46. Zinc (Zn+2) transport via ABC system (periplasm) (ZNabcpp), EC 3.6.3.5
   ATP [cytosol] + H2O [cytosol] + Zinc [periplasm] → ADP [cytosol] + H+ [cytosol] + Phosphate [cytosol] + Zinc [cytosol]
   Genes: WP_008767969.1 or WP_062696006.1